Starch and sucrose metabolism in an organism or community that the file does not name
Subsystem of 352 (emmaatlls/git_repository_emma), a genome-scale metabolic model of an organism or community that the file does not name. It holds 3 reactions and 1 gene.
The model file names no subsystems; reactions are grouped by the subsystem or pathway that their identifiers have in BiGG, VMH, KEGG or MetaCyc, so a group may be only a fragment of its pathway.

reaction | equation | compartment | EC | gene rule | PMID
Beta-fructofuranosidase | H2O + Alpha,alpha'-Trehalose 6-phosphate <-> D-Fructose + D-Glucose 6-phosphate | cytosol | - | - | -
Maltose 6  phosphate glucosidase | H2O + Maltose 6'-phosphate <-> D-Glucose 6-phosphate + D-Glucose | cytosol | 3.2.1.122 | - | -
MNXR86162 | Maltose + Phosphate -> H2O + Maltose 6'-phosphate | cytosol | - | HDIOOA_01569 | -